# RNA degradation - Klebsiella variicola KP5-1
KEGG pathway kpk03018
Organism: Klebsiella variicola KP5-1 (Prokaryotes > Bacteria > Enterobacteria > Klebsiella)
Projected from a reference pathway through KEGG orthologs, so not all of it need apply to this organism.
Class: Genetic Information Processing > Folding, sorting and degradation

Genes:
- A593_06325: RNA pyrophosphohydrolase [K08311; EC 3.6.1.-]
- rne (A593_19915): ribonuclease E [K08300; EC 3.1.26.12]
- A593_11510: ATP-dependent RNA helicase RhlB [K03732; EC 5.6.2.7]
- eno (A593_05800): enolase [K01689; EC 4.2.1.11]
- A593_26150: enolase [K01689; EC 4.2.1.11]
- A593_08055: polynucleotide phosphorylase/polyadenylase [K00962; EC 2.7.7.8]
- A593_18635: ATP-dependent RNA helicase RhlE [K11927; EC 5.6.2.7]
- A593_08045: DEAD/DEAH box helicase [K05592; EC 5.6.2.7]
- A593_11695: ATP-dependent DNA helicase RecQ [K03654; EC 5.6.2.4]
- rho (A593_11520): transcription termination factor Rho [K03628]
- A593_11250: 6-phosphofructokinase [K00850; EC 2.7.1.11]
- A593_11080: permease [K00850; EC 2.7.1.11]
- dnaK (A593_14420): molecular chaperone DnaK [K04043]
- groEL (A593_12735): molecular chaperone GroEL [K04077; EC 5.6.1.7]
- hfq (A593_12920): RNA-binding protein Hfq [K03666]
- A593_04390: polyphosphate kinase [K00937; EC 2.7.4.1]
- A593_24170: polyphosphate kinase [K22468; EC 2.7.4.34]
- pcnB (A593_15125): poly(A) polymerase I [K00970; EC 2.7.7.19]
